One subsystem of Path2Models BMID000000142286, a genome-scale metabolic model of Chlamydia trachomatis serovar E (strain E/150): 1 reaction and 1 gene.
The model assigns no subsystems; reactions are grouped by the KEGG pathway of their KEGG reaction, so a group may be only a fragment of its pathway. Arrows are two-way because the pipeline did not curate directions.

1. L-arginine carboxy-lyase (agmatine-forming), EC 4.1.1.19
   H(+) + L-argininium(1+) <=> CO(2) + agmatinium(2+)  (intracellular)
   Genes: MetaCyc_GJU4_394_MONOMER

Subsystem: Arginine and proline metabolism